One subsystem of iCHO3K_cho_prod_generic_unblocked (LewisLabUCSD/iCHO3K), a genome-scale metabolic model of an organism or community that the file does not name: 9 reactions and 129 genes.
The model file names no subsystems; reactions are grouped by the subsystem or pathway that their identifiers have in BiGG, VMH, KEGG or MetaCyc, so a group may be only a fragment of its pathway.

1. ATP synthase (four protons for one ATP), EC 3.6.3.14
   adp c10h12n5o10p2 [mitochondrion] + 4 H+ [mitochondrial intermembrane space] + phosphate [mitochondrion] => atp c10h12n5o13p3 [mitochondrion] + h2o [mitochondrion] + 3 H+ [mitochondrion]
   Genes: 100770431 and 100763024 and 100760824 and 100766108 and (103162776 or 100762406) and 3979188 and 100774535 and (100772366 or 100771114 or 100752739 or 100754380) and 100771541 and 100766302 and 103160361 and (100757815 or 100769978) and 100756936 and 3979187 and 100770122 and 100754752

2. Complex II reaction for respiratory chain
   FADH2 + ubiquinone-10 => FAD + ubiquinol-10  (mitochondrion)
   Genes: 100763190 or (100753078 and 100758144)

3. NADH dehydrogenase, mitochondrial
   5 H+ [mitochondrion] + NADH [mitochondrion] + ubiquinone-10 [mitochondrion] => 4 H+ [mitochondrial intermembrane space] + NAD+ [mitochondrion] + ubiquinol-10 [mitochondrion]
   Genes: 100773563 and 100761333 and 100689361 and 100762893 and 100767451 and 100689328 and 100762129 and 100766880 and 100757306 and 100754681 and 100772543 and 100754222 and 100760870 and 100773999 and 103160345 and 100766693 and 100774095 and 103162917 and 100761076 and 100770445 and 100765445 and 100768067 and 100757431 and 100768936 and 100755007 and 100770644 and 100770742 and 100756458 and 100757242 and 100752642 and 100750797 and 100757916 and 100754039 and 100764988 and 100755890 and 100757245 and 100754444 and 100766442 and 100755602 and 100764109 and 100770579 and 100768089 and 100751523 and 100759795 and 100775032 and 3979183 and 3979184 and 3979190 and 3979178 and 3979179 and 3979180 and 3979181 and 100765100 and 100759795 and 100754223 and 100770445 and 100755520

4. inorganic diphosphatase, EC 3.6.1.1
   h2o + diphosphate => H+ + 2 phosphate  (mitochondrion)
   Genes: 100756805

5. Sn-Glycerol-3-Phosphate: (Acceptor) 2-Oxidoreductase
   glycerol 3-phosphate [cytosol] + ubiquinone-10 [mitochondrion] => dihydroxyacetone phosphate [cytosol] + ubiquinol-10 [mitochondrion]
   Genes: 100766128

6. thioredoxin reductase (NADPH), EC 1.6.4.5, 1.8.1.9
   H+ + NADPH + oxidized thioredoxin => NADP+ + reduced thioredoxin  (cytosol)
   Genes: 100771594 or 100770105

7. cytochrome c oxidase, mitochondrial Complex IV, EC 1.9.3.1
   4 ferrocytochrome c [mitochondrion] + 8 H+ [mitochondrion] + o2 [mitochondrion] => 4 ferricytochrome c [mitochondrion] + 2 h2o [mitochondrion] + 4 H+ [mitochondrial intermembrane space]
   Genes: 3979185 and 3979186 and 3979189 and 100770670 and 100757022 and 100765757 and 100768321 and 100764001 and 100757101 and (100766809 or 100768457) and 113837268 and 103161269 and (100756540 or 100767351) and (100764866 or 100772782) and 103158861 and (100756118 or 100759281) and 100755207 and 100767292 and 100764018 and 100762701 and 100761465 and 100759549 and 100766959 and 100761903 and 100756398 and 100763079 and 100772471 and 100751499 and 100758725 and 100758878 and 100768660 and 100769017

8. ubiquinol-10 cytochrome c reductase, Complex III
   2 ferricytochrome c [mitochondrion] + 2 H+ [mitochondrion] + ubiquinol-10 [mitochondrion] => 2 ferrocytochrome c [mitochondrion] + 4 H+ [mitochondrial intermembrane space] + ubiquinone-10 [mitochondrion]
   Genes: (100766805 and 100771461 and 3979182 and 100774773 and 100768142 and 100750822 and 100759002 and 100766032 and 100763175 and 100762374) or (100766805 and 100771461 and 3979182 and 100774773 and 100768142 and 100750822 and 100766032 and 100759002 and 100763175 and 100762374)

9. cytochrome c oxidase, mitochondrial Complex IV
   4 ferrocytochrome c [mitochondrion] + 7.92 H+ [mitochondrion] + o2 [mitochondrion] => 4 ferricytochrome c [mitochondrion] + 1.96 h2o [mitochondrion] + 4 H+ [mitochondrial intermembrane space] + 0.02 superoxide anion [mitochondrion]
   Genes: 3979185 and 3979186 and 3979189 and 100770670 and 100757022 and 100765757 and 100768321 and 100764001 and 100757101 and (100766809 or 100768457) and 113837268 and 103161269 and (100756540 or 100767351) and (100764866 or 100772782) and 103158861 and (100756118 or 100759281) and 100755207 and 100767292 and 100764018 and 100762701 and 100761465 and 100759549 and 100766959 and 100761903 and 100756398 and 100763079 and 100772471 and 100751499 and 100758725 and 100758878 and 100768660 and 100769017

Subsystem: Oxidative Phosphorylation